AGORA2 Fusobacterium nucleatum subsp animalis 21 1A: Xenobiotics metabolism
Organism: Fusobacterium nucleatum subsp animalis 21 1A
20 reactions and 13 genes.

reaction | equation | compartment | EC | gene rule | PMID
CHAOR: Cyclohexylamine:oxygen oxidoreductase (deaminating) | Cyclohexylamine + Water + O2 → Cyclohexanone + Hydrogen peroxide + Ammonium | cytosol | - | WP_008796149.1 or HMPREF0404_RS07985 | -
CMZNH: Cyromazine hydrolase | Cyclopropylmelamine + Water + proton ⇌ N-Cyclopropylammeline + Ammonium | cytosol | - | HMPREF0404_RS00680 | -
CPAMLNH: N-Cyclopropylammeline Hydrolase | N-Cyclopropylammeline + Water + proton ⇌ N-Cyclopropylammelide + Ammonium | cytosol | - | HMPREF0404_RS00680 | -
CPALDH: N-Cyclopropylammelide Hydrolase | N-Cyclopropylammelide + Water + proton ⇌ Cyanuric acid + Cyclopropylamine | cytosol | - | HMPREF0404_RS00680 | -
DHFUAH: 5,6-dihydro-5-fluorouracil amidohydrolase | 5,6-Dihydro-5-fluorouracil + Water ⇌ alpha-Fluoro-beta-ureidopropionic acid + proton | cytosol | - | HMPREF0404_RS08920 | -
DOFCAH: 5-deoxy-5-fluorocytidine aminohydrolase | 5-Deoxy-5-fluorocytidine + Water + proton ⇌ 5-Deoxy-5-fluorouridine + Ammonium | cytosol | - | HMPREF0404_RS08320 | -
FUMNPRT: 5-fluorouridine monophosphate:diphosphate phospho-alpha-D-ribosyl-transferase | 5-Fluorouracil + proton + 5-Phospho-alpha-D-ribose 1-diphosphate ⇌ 5-Fluorouridine monophosphate + Diphosphate | cytosol | - | WP_008795641.1 or HMPREF0404_RS03660 | -
HAPHM: 3-(hydroxyamino)phenol hydroxymutase | 3-Hydroxyaminophenol ⇌ Aminohydroquinone | cytosol | - | glmS | -
HOAPHDBH: 2-Hydroxy-6-oxo-(2-aminophenyl)-hexa-2,4-dienoate benzoylhydrolase | 2-Hydroxy-6-oxo-(2-aminophenyl)-hexa-2,4-dienoate + Water ⇌ anthranilate + proton + 2-Oxopent-4-enoate | cytosol | - | HMPREF0404_RS03825 | -
HOHDNTH: 2-Hydroxy-6-oxo-6-(2-carboxyphenyl)-hexa-2,4-dienoate hydrolase | 2-Hydroxy-6-oxo-6-(2-carboxyphenyl)-hexa-2,4-dienoate + Water ⇌ proton + 2-Oxopent-4-enoate + Phthalate | cytosol | - | HMPREF0404_RS03825 | -
HOODAH: 2-Hydroxy-6-oxo-octa-2,4-dienoate acylhydrolase | 2-Hydroxy-6-oxo-octa-2,4-dienoate + Water ⇌ proton + 2-Oxopent-4-enoate + Propionate | cytosol | - | HMPREF0404_RS03825 | -
IPOCHCCOAH: 4-Isopropenyl-2-oxy-cyclohexanecarboxyl-CoA Hydrolase | 4-Isopropenyl-2-ketocyclohexane-1-carboxyl-CoA + Water ⇌ 3-Isopropenylpimelyl-CoA + proton | cytosol | - | HMPREF0404_RS03825 | -
MDOCPPT: ATP:5-methyldeoxycytidine-5-phosphate phosphotransferase | ATP + Deoxy-5-methylcytidylate ⇌ 5-Methyldeoxycytidine diphosphate + ADP | cytosol | - | pyrH | -
OCHCCOAH: 6-oxocyclohex-1-ene-1-carbonyl-CoA hydrolase (decyclizing) | 6-Ketoxycyclohex-1-ene-1-carboxyl-CoA + 2 Water ⇌ 3-Hydroxypimelyl-CoA + proton | cytosol | - | HMPREF0404_RS03825 | -
OHTCOTH: 6-Oxo-2-hydroxy-7-(4-chlorophenyl)-3,8,8-trichloroocta-2E,4E,7E-trienoate hydrolase | 6-Oxo-2-hydroxy-7-(4-chlorophenyl)-3,8,8-trichloroocta-2E,4E,7E- trienoate + Water ⇌ 2-(4-Chlorophenyl)-3,3-dichloropropenoate + proton + 2-Hydroxy-3-chloropenta-2,4-dienoate | cytosol | - | HMPREF0404_RS03825 | -
PCNH: Penicillin hydrolase | Water + Penicillin ⇌ proton + Penicilloic acid | cytosol | - | HMPREF0404_RS08920 | -
PENTAMH: Pentanamide amidohydrolase | Water + Pentanamide ⇌ Valeric Acid + Ammonium | cytosol | - | WP_008795235.1 | -
PNCLNH: Penicillin G Hydrolase | Water + Penicillin G → Benzylpenicilloic acid + proton | cytosol | - | HMPREF0404_RS08920 | -
SOI: Styrene-oxide isomerase | Styrene oxide ⇌ phenylacetaldehyde | cytosol | - | WP_008700484.1 | -
TIMNPOR: 6-thioinosine 5-monophosphate:NAD+ oxidoreductase | 6-Thioinosine 5-monophosphate + Water + Nicotinamide adenine dinucleotide ⇌ 6-Thioxanthine 5-monophosphate + proton + Nicotinamide adenine dinucleotide - reduced | cytosol | - | WP_008700151.1 | -

Genes: WP_008796149.1, HMPREF0404_RS07985, HMPREF0404_RS00680, HMPREF0404_RS08920, HMPREF0404_RS08320, WP_008795641.1, HMPREF0404_RS03660, glmS, HMPREF0404_RS03825, pyrH, WP_008795235.1, WP_008700484.1, WP_008700151.1